AGORA2 Shigella dysenteriae 155 74: genome-scale metabolic model of Shigella dysenteriae 155 74 (version 2.01)
AGORA2 reconstructs the metabolism of human-associated microbes: drafts from KBase/ModelSEED refined with the DEMETER pipeline (Heinken et al. 2023, PMID 36658342).

The model has 1850 reactions, 1542 metabolites and 862 genes. Metabolites by compartment: cytosol 1136, extracellular space 203, periplasm 203.

Subsystems (reactions, genes):
- Transport, periplasmatic: 425, 0
- Exchange/demand reaction: 219, 103
- Glycerophospholipid metabolism: 190, 24
- Fatty acid synthesis: 119, 8
- Nucleotide interconversion: 74, 43
- Reactions with no subsystem: 37, 12
- Cell wall biosynthesis: 35, 22
- Arginine and proline metabolism: 33, 28
- Glycolysis/gluconeogenesis: 31, 36
- Lipopolysaccharide biosynthesis: 30, 20
- Valine, leucine, and isoleucine metabolism: 29, 29
- Pentose phosphate pathway: 25, 23
- Ubiquinone and other terpenoid-quinone biosynthesis: 24, 17
- Folate metabolism: 24, 19
- Citric acid cycle: 23, 35
- Pyruvate metabolism: 23, 35
- Pyrimidine synthesis: 23, 17
- Methionine and cysteine metabolism: 20, 22
- Starch and sucrose metabolism: 20, 15
- Peptide metabolism: 18, 5
- NAD metabolism: 18, 18
- Biotin metabolism: 17, 9
- Glycine, serine, alanine, and threonine metabolism: 17, 22
- Phenylalanine metabolism: 17, 24
- Fructose and mannose metabolism: 16, 16
- Vitamin B12 metabolism: 15, 12
- Terpenoid backbone biosynthesis: 15, 9
- Tyrosine metabolism: 14, 15
- Pentose and glucuronate interconversions: 14, 12
- Vitamin B2 metabolism: 14, 13
- Aminosugar metabolism: 13, 14
- Purine synthesis: 13, 13
- Vitamin B6 metabolism: 12, 11
- CoA synthesis: 12, 10
- Thiamine metabolism: 12, 14
- Histidine metabolism: 12, 9
- Glyoxylate and dicarboxylate metabolism: 12, 22
- Purine catabolism: 11, 12
- Glutamate metabolism: 11, 15
- Lysine metabolism: 10, 12
- Drug metabolism: 10, 1
- Tryptophan metabolism: 10, 14
- Fatty acid oxidation: 10, 8
- Alanine and aspartate metabolism: 10, 14
- Pyrimidine catabolism: 10, 6
- Heme synthesis: 9, 8
- Butanoate metabolism: 8, 9
- Sulfur metabolism: 8, 10
- Propanoate metabolism: 7, 12
- Urea cycle: 7, 10
- Galactose metabolism: 7, 10
- Unassigned: 5, 3
- Ascorbate and aldarate metabolism: 4, 4
- Nucleotide salvage pathway: 4, 4
- Glutathione metabolism: 4, 8
- Others: 4, 4
- Cholesterol metabolism: 4, 3
- Tetrahydrobiopterin metabolism: 3, 2
- Plant polysaccharide degradation: 3, 1
- Inositol phosphate metabolism: 3, 1
- Nitrogen metabolism: 3, 2
- ROS detoxification: 3, 6
- Aminobenzoate degradation: 2, 2
- Nucleotide sugar metabolism: 2, 3
- tRNA Charging: 2, 2
- Carbon fixation pathways in prokaryotes: 1, 2
- Beta-alanine metabolism: 1, 1
- Transport, extracellular: 1, 0
- Biosynthesis of siderophore group nonribosomal peptides: 1, 1
- Heparan sulfate degradation: 1, 1
- Miscellaneous: 1, 1
- Squalene and cholesterol synthesis: 1, 1
- Oxidative phosphorylation: 1, 1
- Lipoate metabolism: 1, 2
- Selenoamino acid metabolism: 1, 1
- Naphthalene degradation: 1, 2